One subsystem of AGORA2 Escherichia coli 2860050, a genome-scale metabolic model of Escherichia coli 2860050, version 2.01: 13 reactions and 11 genes.

- ATP + pantetheine ⇌ ADP + H+ + Pantetheine 4-phosphate in the cytosol. ATP:Pantothenate 4-Phosphotransferase (EC 2.7.1.33), encoded by 1116021.3.3693_7.peg.
- ATP + H+ + Pantetheine 4-phosphate → Dephospho-CoA + Diphosphate in the cytosol. Phosphopantetheine Adenylyltransferase (Ec 2.7.7.3), encoded by 1116021.3.4033_15.peg.
- ATP + Dephospho-CoA → ADP + CoA + H+ in the cytosol. Dephospho Coenzyme A Kinase (EC 2.7.1.24), encoded by 1116021.3.100_12.peg.
- 2-Dehydropantoate ⇌ 3-methyl-2-oxobutanoate + formaldehyde in the cytosol. 2 dehydropantoate formaldehyde lyase 3 methyl 2 oxobutanoate forming, encoded by EC2860050_RS22455.
- 3-methyl-2-oxobutanoate + H2O + 5,10-Methylenetetrahydrofolate → 2-Dehydropantoate + 5,6,7,8-Tetrahydrofolate in the cytosol. 3-methyl-2-oxobutanoate hydroxymethyltransferase (EC 2.1.2.11), encoded by 1116021.3.130.peg.
- 2-Dehydropantoate + H+ + NADPH → NADP+ + (R)-Pantoate in the cytosol. 2-dehydropantoate 2-reductase (EC 1.1.1.169), encoded by 1116021.3.390.peg.
- beta-alanine + ATP + (R)-Pantoate → AMP + H+ + (R)-Pantothenate + Diphosphate in the cytosol. pantothenate synthase (EC 6.3.2.1), encoded by 1116021.3.129.peg.
- ATP + (R)-Pantothenate → D-4-Phosphopantothenate + ADP + H+ in the cytosol. Pantothenate Kinase (EC 2.7.1.33), encoded by 1116021.3.3693_7.peg.
- D-4-Phosphopantothenate + ATP + L-cysteine → N-((R)-4-Phosphopantothenoyl)-L-cysteine + AMP + H+ + Diphosphate in the cytosol. Phosphopantothenate-Cysteine Ligase (EC 6.3.2.-, 6.3.2.5), encoded by EC2860050_RS20470.
- N-((R)-4-Phosphopantothenoyl)-L-cysteine + H+ → CO2 + Pantetheine 4-phosphate in the cytosol. Phosphopantothenoylcysteine Decarboxylase (EC 4.1.1.36), encoded by 1116021.3.4038.peg.
- D-4-Phosphopantothenate + CTP + L-cysteine → N-((R)-4-Phosphopantothenoyl)-L-cysteine + CMP + H+ + Diphosphate in the cytosol. (R)-4-Phosphopantothenate:L-Cysteine Ligase Ec:6.3.2.5, encoded by 1116021.3.4038.peg.
- apoprotein + CoA → acyl carrier protein + H+ + adenosine 3,5-bismonophosphate(4-) in the cytosol. acyl-carrier protein synthase (EC 2.7.8.7), encoded by EC2860050_RS14255.
- acyl carrier protein + H2O → apoprotein + H+ + Pantetheine 4-phosphate in the cytosol. [acyl-carrier-protein] phosphodiesterase (EC 3.1.4.14), encoded by EC2860050_RS01840.

Genes: EC2860050_RS22455, EC2860050_RS14255, EC2860050_RS01840, 1116021.3.100_12.peg, 1116021.3.390.peg, 1116021.3.130.peg, 1116021.3.129.peg, 1116021.3.3693_7.peg, 1116021.3.4038.peg, EC2860050_RS20470, 1116021.3.4033_15.peg

Subsystem: CoA synthesis